Pathway: Purine metabolism - Chlamydia trachomatis A/5291
KEGG pathway ctrx00230
Organism: Chlamydia trachomatis A/5291 (Prokaryotes > Bacteria > Chlamydiota > Chlamydia)
Derived from the reference map by orthology, which does not show that the pathway is active here.
Class: Metabolism > Nucleotide metabolism

Deoxyribonucleotide biosynthesis, ADP/GDP/CDP/UDP => dATP/dGTP/dCTP/dUTP (module M00053, complete in this genome):
1) ADP => dADP. dADP + Thioredoxin disulfide + H2O <=> Thioredoxin + ADP (R02017, EC 1.17.4.1). Catalysed by ribonucleoside-diphosphate reductase alpha chain: A5291_00891; ribonucleoside-diphosphate reductase beta chain: A5291_00892.
2) dADP <=> dATP. ATP + dADP <=> ADP + dATP (R01137, EC 2.7.4.6). Catalysed by nucleoside-diphosphate kinase: A5291_00539.
3) New starting compound: GDP => dGDP. dGDP + Thioredoxin disulfide + H2O <=> GDP + Thioredoxin (R02019, EC 1.17.4.1). Catalysed by ribonucleoside-diphosphate reductase alpha chain: A5291_00891; ribonucleoside-diphosphate reductase beta chain: A5291_00892.
4) dGDP <=> dGTP. ATP + dGDP <=> ADP + dGTP (R01857, EC 2.7.4.6). Catalysed by nucleoside-diphosphate kinase: A5291_00539.
5) New starting compound: CDP => dCDP. dCDP + Thioredoxin disulfide + H2O <=> Thioredoxin + CDP (R02024, EC 1.17.4.1). Catalysed by ribonucleoside-diphosphate reductase alpha chain: A5291_00891; ribonucleoside-diphosphate reductase beta chain: A5291_00892.
6) dCDP => dCTP. ATP + dCDP <=> ADP + dCTP (R02326, EC 2.7.4.6). Catalysed by nucleoside-diphosphate kinase: A5291_00539.
7) New starting compound: UDP => dUDP. dUDP + Thioredoxin disulfide + H2O <=> Thioredoxin + UDP (R02018, EC 1.17.4.1). Catalysed by ribonucleoside-diphosphate reductase alpha chain: A5291_00891; ribonucleoside-diphosphate reductase beta chain: A5291_00892.
8) dUDP => dUTP. ATP + dUDP <=> ADP + dUTP (R02331, EC 2.7.4.6). Catalysed by nucleoside-diphosphate kinase: A5291_00539.

Adenine ribonucleotide degradation, AMP => Urate (module M00958, partly present):
1) AMP => IMP. Reaction R00181. No gene is listed for this step.
2) IMP => Inosine. IMP + H2O <=> Inosine + Orthophosphate (R01126, EC 3.1.3.5). Catalysed by 5'/3'-nucleotidase: A5291_00232.
3) From the substrate of step 1: AMP => Adenosine. AMP + H2O <=> Adenosine + Orthophosphate (R00183, EC 3.1.3.5). Catalysed by 5'/3'-nucleotidase: A5291_00232.
4) Adenosine => Inosine. Adenosine + H2O <=> Inosine + Ammonia (R01560, EC 3.5.4.4). Catalysed by purine-nucleoside/S-methyl-5'-thioadenosine phosphorylase / adenosine deaminase: A5291_00058.
5) Inosine <=> Hypoxanthine. Inosine + Orthophosphate <=> Hypoxanthine + alpha-D-Ribose 1-phosphate (R01863, EC 2.4.2.1). Catalysed by purine-nucleoside/S-methyl-5'-thioadenosine phosphorylase / adenosine deaminase: A5291_00058.
6) Hypoxanthine => Xanthine. Reaction R01768 or R01769. No gene is listed for this step.
7) Xanthine => Urate. Reaction R02103 or R02107. No gene is listed for this step.

Adenine ribonucleotide biosynthesis, IMP => ADP,ATP (module M00049, partly present):
1) IMP => N6-(1,2-Dicarboxyethyl)-AMP. Reaction R01135. No gene is listed for this step.
2) N6-(1,2-Dicarboxyethyl)-AMP => AMP. Reaction R01083. No gene is listed for this step.
3) AMP <=> ADP. ATP + AMP <=> 2 ADP (R00127, EC 2.7.4.3). Catalysed by adenylate kinase: A5291_00131.
4) ADP <=> ATP. ATP + NDP <=> ADP + Nucleoside triphosphate (R00331, EC 2.7.4.6). Catalysed by nucleoside-diphosphate kinase: A5291_00539.

Guanine ribonucleotide biosynthesis, IMP => GDP,GTP (module M00050, partly present):
1) IMP => Xanthosine 5'-phosphate. Reaction R01130. No gene is listed for this step.
2) Xanthosine 5'-phosphate => GMP. Reaction R01230 or R01231. No gene is listed for this step.
3) GMP <=> GDP. ATP + GMP <=> ADP + GDP (R00332, EC 2.7.4.8). Catalysed by guanylate kinase: A5291_00032.
4) GDP <=> GTP. ATP + GDP <=> ADP + GTP (R00330, EC 2.7.4.6). Catalysed by nucleoside-diphosphate kinase: A5291_00539.

Guanine ribonucleotide degradation, GMP => Urate (module M00959, partly present):
1) GMP => Guanosine. GMP + H2O <=> Guanosine + Orthophosphate (R01227, EC 3.1.3.5). Catalysed by 5'/3'-nucleotidase: A5291_00232.
2) Guanosine <=> Guanine. Guanosine + Orthophosphate <=> Guanine + alpha-D-Ribose 1-phosphate (R02147, EC 2.4.2.1). Catalysed by purine-nucleoside/S-methyl-5'-thioadenosine phosphorylase / adenosine deaminase: A5291_00058.
3) Guanine => Xanthine. Reaction R01676. No gene is listed for this step.
4) Xanthine => Urate. Reaction R02103 or R02107. No gene is listed for this step.

Further reactions:
AMP => Adenine. AMP + H2O <=> Adenine + D-Ribose 5-phosphate (R00182, EC 3.2.2.4). Catalysed by AMP nucleosidase: A5291_00811.
dAMP <=> dADP. ATP + dAMP <=> ADP + dADP (R01547, EC 2.7.4.3). Catalysed by adenylate kinase: A5291_00131.
dAMP <=> Deoxyadenosine. dAMP + H2O <=> Deoxyadenosine + Orthophosphate (R02088, EC 3.1.3.5). Catalysed by 5'/3'-nucleotidase: A5291_00232.
Adenosine <=> Adenine. Adenosine + Orthophosphate <=> Adenine + alpha-D-Ribose 1-phosphate (R01561, EC 2.4.2.1). Catalysed by purine-nucleoside/S-methyl-5'-thioadenosine phosphorylase / adenosine deaminase: A5291_00058.
Xanthosine 5'-phosphate => Xanthosine. Xanthosine 5'-phosphate + H2O <=> Xanthosine + Orthophosphate (R02719, EC 3.1.3.5). Catalysed by 5'/3'-nucleotidase: A5291_00232.
dGTP => dGMP. dGTP + H2O <=> dGMP + Diphosphate (R01855, EC 3.6.1.-). Catalysed by XTP/dITP diphosphohydrolase: A5291_00649.
dGMP <=> Deoxyguanosine. dGMP + H2O <=> Deoxyguanosine + Orthophosphate (R01968, EC 3.1.3.5). Catalysed by 5'/3'-nucleotidase: A5291_00232.
dGMP <=> dGDP. ATP + dGMP <=> ADP + dGDP (R02090, EC 2.7.4.8). Catalysed by guanylate kinase: A5291_00032.
dZMP => dZDP. dZMP + ATP <=> dZDP + ADP (R12852, EC 2.7.4.8). Catalysed by guanylate kinase: A5291_00032.
dZDP => dZTP. dZDP + ATP <=> dZTP + ADP (R12853, EC 2.7.4.6). Catalysed by nucleoside-diphosphate kinase: A5291_00539.
IDP <=> ITP. ATP + IDP <=> ADP + ITP (R00722, EC 2.7.4.6). Catalysed by nucleoside-diphosphate kinase: A5291_00539.
ITP => IMP. ITP + H2O <=> IMP + Diphosphate (R00720, EC 3.6.1.66). Catalysed by XTP/dITP diphosphohydrolase: A5291_00649.
XTP => Xanthosine 5'-phosphate. XTP + H2O <=> Xanthosine 5'-phosphate + Diphosphate (R02720, EC 3.6.1.66). Catalysed by XTP/dITP diphosphohydrolase: A5291_00649.
dIDP <=> dITP. ATP + dIDP <=> ADP + dITP (R03530, EC 2.7.4.6). Catalysed by nucleoside-diphosphate kinase: A5291_00539.
dITP => 2'-Deoxyinosine 5'-phosphate. dITP + H2O <=> 2'-Deoxyinosine 5'-phosphate + Diphosphate (R03531, EC 3.6.1.66). Catalysed by XTP/dITP diphosphohydrolase: A5291_00649.
3'-AMP => Adenosine. 3'-AMP + H2O <=> Adenosine + Orthophosphate (R01562, EC 3.1.3.6). Catalysed by 5'/3'-nucleotidase: A5291_00232.
Guanosine 3'-phosphate => Guanosine. Guanosine 3'-phosphate + H2O <=> Guanosine + Orthophosphate (R02148, EC 3.1.3.6). Catalysed by 5'/3'-nucleotidase: A5291_00232.

Modules complete in this genome:
Deoxyribonucleotide biosynthesis, ADP/GDP/CDP/UDP => dATP/dGTP/dCTP/dUTP (M00053)
